One subsystem of L_lactis_3A (DriesClose/Validation-PaRMMoSaHN), a genome-scale metabolic model of an organism or community that the file does not name: 4 reactions and 2 genes.

1. L-Serine:pyruvate aminotransferase, EC 2.6.1.51
   Pyruvate + L-Serine <-> L-Alanine + Hydroxypyruvate  (cytosol)
   Genes: EABAIN_02415

2. L-Serine:glyoxylate aminotransferase, EC 2.6.1.45
   Glyoxalate + L-Serine <-> Glycine + Hydroxypyruvate  (cytosol)
   Genes: EABAIN_02415

3. D-Glycerate:NAD+ 2-oxidoreductase, EC 1.1.1.29
   NAD + Glycerate <-> H+ + NADH + Hydroxypyruvate  (cytosol)
   Genes: EABAIN_02910

4. D-Glycerate:NADP+ 2-oxidoreductase, EC 1.1.1.81
   NADP + Glycerate <-> H+ + NADPH + Hydroxypyruvate  (cytosol)
   Genes: EABAIN_02910

Genes: EABAIN_02415, EABAIN_02910

Subsystem: L-serine biosynthesis II